Pentose phosphate pathway in an organism or community that the file does not name
Subsystem of bin44.fa_assembly.RAST.mdl (vicru93/Community-scale-metabolic-modelling-in-AD), a genome-scale metabolic model of an organism or community that the file does not name. It holds 10 reactions and 11 genes.
The model file names no subsystems; reactions are grouped by the subsystem or pathway that their identifiers have in BiGG, VMH, KEGG or MetaCyc, so a group may be only a fragment of its pathway.

reaction | equation | compartment | EC | gene rule | PMID
2-dehydro-3-deoxy-D-gluconate-6-phosphate D-glyceraldehyde-3-phosphate-lyase | 2-Keto-3-deoxy-6-phosphogluconate -> Pyruvate + Glyceraldehyde3-phosphate | cytosol | 4.1.2.-, 4.1.2.14 | bin44.fa_assembly.RAST.CDS.135 | -
2-dehydro-3-deoxy-D-gluconate D-glyceraldehyde-lyase (pyruvate-forming) | 2-keto-3-deoxygluconate <-> Pyruvate + D-Glyceraldehyde | cytosol | 4.1.2.-, 4.1.2.51 | bin44.fa_assembly.RAST.CDS.135 | -
2-deoxy-D-ribose-5-phosphate acetaldehyde-lyase (D-glyceraldehyde-3-phosphate-forming) | deoxyribose-5-phosphate <-> Acetaldehyde + Glyceraldehyde3-phosphate | cytosol | 4.1.2.4 | bin44.fa_assembly.RAST.CDS.1035 and bin44.fa_assembly.RAST.CDS.1035_mRNA | -
2-Deoxy-D-ribose 1-phosphate 1,5-phosphomutase | deoxyribose-1-phosphate <-> deoxyribose-5-phosphate | cytosol | 5.4.2.7 | bin44.fa_assembly.RAST.CDS.1070 and bin44.fa_assembly.RAST.CDS.1070_mRNA | -
D-Ribose 1,5-phosphomutase | Ribose 1-phosphate <-> ribose-5-phosphate | cytosol | 5.4.2.7, 5.4.2.2 | bin44.fa_assembly.RAST.CDS.1070 and bin44.fa_assembly.RAST.CDS.1070_mRNA | -
D-ribose-5-phosphate aldose-ketose-isomerase | ribose-5-phosphate <-> D-Ribulose5-phosphate | cytosol | 5.3.1.6 | bin44.fa_assembly.RAST.CDS.1182_mRNA and bin44.fa_assembly.RAST.CDS.1182 | -
D-Ribulose-5-phosphate 3-epimerase | D-Ribulose5-phosphate <-> D-Xylulose5-phosphate | cytosol | 5.1.3.1 | bin44.fa_assembly.RAST.CDS.1553 and bin44.fa_assembly.RAST.CDS.1553_mRNA | -
ATP:D-ribose-5-phosphate diphosphotransferase | ATP + ribose-5-phosphate <-> AMP + H+ + PRPP | cytosol | 2.7.6.1 | bin44.fa_assembly.RAST.CDS.321 and bin44.fa_assembly.RAST.CDS.321_mRNA | -
6-Phospho-D-glucono-1,5-lactone lactonohydrolase | 6-phospho-D-glucono-1-5-lactone + H2O -> 6-Phospho-D-gluconate + H+ | cytosol | 3.1.1.31 | - | -
6-Phospho-D-gluconate:NADP+ 2-oxidoreductase (decarboxylating) | NADP + 6-Phospho-D-gluconate -> NADPH + CO2 + D-Ribulose5-phosphate | cytosol | 1.1.1.351, 1.1.1.44 | - | -

Genes: bin44.fa_assembly.RAST.CDS.135, bin44.fa_assembly.RAST.CDS.1182_mRNA, bin44.fa_assembly.RAST.CDS.1182, bin44.fa_assembly.RAST.CDS.1553, bin44.fa_assembly.RAST.CDS.1553_mRNA, bin44.fa_assembly.RAST.CDS.1070, bin44.fa_assembly.RAST.CDS.1070_mRNA, bin44.fa_assembly.RAST.CDS.1035, bin44.fa_assembly.RAST.CDS.1035_mRNA, bin44.fa_assembly.RAST.CDS.321, bin44.fa_assembly.RAST.CDS.321_mRNA